One subsystem of Model Exported from COBRA Toolbox (hongzhonglu/yeast_GEM_multi_omics_analysis), a genome-scale metabolic model of Saccharomyces cerevisiae S288C: 23 reactions and 13 genes.

- H+ + S-adenosyl-L-methionine => carbon dioxide + S-adenosylmethioninamine in the cytoplasm. adenosylmethionine decarboxylase, encoded by SPE2 [YOL052C].
- putrescine + S-adenosylmethioninamine => 5'-S-methyl-5'-thioadenosine + H+ + spermidine in the cytoplasm. spermidine synthase, encoded by SPE3 [YPR069C].
- S-adenosylmethioninamine + spermidine => 5'-S-methyl-5'-thioadenosine + H+ + spermine in the cytoplasm. spermine synthase, encoded by SPE4 [YLR146C].
- H2O + oxygen + spermine => 3-aminopropanal + hydrogen peroxide + spermidine in the cytoplasm. poylamine oxidase, encoded by FMS1 [YMR020W].
- acetyl-CoA + spermidine => coenzyme A + H+ + N(1)-acetylspermidine in the cytoplasm. spermidine acetyltransferase, no gene assigned.
- acetyl-CoA + spermine => coenzyme A + H+ + N(1)-acetylspermine in the cytoplasm. diamine transaminase, encoded by PAA1 [YDR071C].
- 4-aminobutanal + H2O + NAD => gamma-aminobutyrate + 2 H+ + NADH in the cytoplasm. Aminobutyraldehyde dehydrogenase, encoded by ALD4 [YOR374W].
- 2-oxoglutarate + erythro-4-hydroxy-L-glutamic acid => 4-hydroxy-2-oxoglutarate + L-glutamate in the cytoplasm. L-erythro-4-hydroxyglutamate:2-oxoglutarate aminotransferase, encoded by AAT2 [YLR027C].
- ATP + L-glutamate => ADP + L-gamma-glutamyl phosphate in the cytoplasm. glutamate 5-kinase, encoded by PRO1 [YDR300C].
- H+ + L-gamma-glutamyl phosphate + NADPH => L-glutamic 5-semialdehyde + NADP(+) + phosphate in the cytoplasm. glutamate-5-semialdehyde dehydrogenase, encoded by PRO2 [YOR323C].
- L-glutamic 5-semialdehyde <=> 1-pyrroline-5-carboxylate + H+ + H2O in the cytoplasm. L-glutamate 5-semialdehyde dehydratase, no gene assigned.
- 1-pyrroline-5-carboxylate + 2 H+ + NADPH => L-proline + NADP(+) in the cytoplasm. pyrroline-5-carboxylate reductase, encoded by PRO3 [YER023W].
- 4-aminobutanal + H2O + NADP(+) <=> gamma-aminobutyrate + 2 H+ + NADPH in the cytoplasm. 4-Aminobutyraldehyde:NAD+ oxidoreductase, encoded by HFD1 [YMR110C]. added after new annotation (PR #142)
- 2-oxoglutarate + erythro-4-hydroxy-L-glutamic acid => 4-hydroxy-2-oxoglutarate + L-glutamate in the cytoplasm. L-erythro-4-hydroxyglutamate:2-oxoglutarate aminotransferase, encoded by AAT2 [YLR027C].
- H+ + ornithine => carbon dioxide + putrescine in the cytoplasm. ornithine decarboxylase, encoded by SPE1 [YKL184W].
- 2-oxoglutarate + ornithine => L-glutamate + L-glutamic 5-semialdehyde in the cytoplasm. ornithine transaminase, encoded by CAR2 [YLR438W].
- 1-pyrroline-3-hydroxy-5-carboxylic acid + H+ + H2O => L-4-hydroxyglutamic semialdehyde in the cytoplasm. L-1-pyrroline-3-hydroxy-5-carboxylate spontaneous conversion to L-4-hydroxyglutamate semialdehyde, no gene assigned.
- 4-aminobutanal + H2O + NAD => gamma-aminobutyrate + 2 H+ + NADH in the cytoplasm. 4-aminobutanal:NAD+ 1-oxidoreductase; 4-aminobutyraldehyde:NAD+ oxidoreductase, encoded by HFD1 [YMR110C]. added after new annotation (PR #142)
- H2O + NAD + N4-Acetylaminobutanal <=> 2 H+ + NADH + 4-Acetamidobutanoate in the cytoplasm. N4-Acetylaminobutanal:NAD+ oxidoreductase, encoded by HFD1 [YMR110C]. added after new annotation (PR #142)
- N-phosphocreatine => phosphate + creatinine in the cytoplasm. R07420, no gene assigned.
- ADP + H+ + N(omega)-phospho-L-arginine <=> ATP + L-arginine in the cytoplasm. ATP:L-arginine Nomega-phosphotransferase, no gene assigned.
- 1-pyrroline-3-hydroxy-5-carboxylic acid + 2 H+ + NADPH => NADP(+) + trans-4-hydroxy-L-proline in the cytoplasm. L-hydroxyproline reductase (NADP), encoded by PRO3 [YER023W].
- NAD + trans-4-hydroxy-L-proline <=> 1-pyrroline-3-hydroxy-5-carboxylic acid + 2 H+ + NADH in the cytoplasm. trans-4-hydroxy-L-proline dehydrogenase, encoded by PRO3 [YER023W]. New rxns from databases curation (PR #304)

Subsystem: Arginine and proline metabolism